Inositol phosphate metabolism in Bacteroides nordii CL02T12C05
Subsystem of AGORA 1.03 Bacteroides nordii CL02T12C05, a genome-scale metabolic model of Bacteroides nordii CL02T12C05. It holds 4 reactions and 2 genes.

- 1D-myo-inositol 1-phosphate(2-) <=> D-Glucose 6-phosphate in the cytosol. Myo-inositol-1-phosphate isomerase, encoded by g.28918.CDS.3318.
- H2O + 1D-myo-inositol 1-phosphate(2-) => myo-inositol + phosphate in the cytosol. Myo-Inositol 1-Phosphatase (EC 3.1.3.25), encoded by g.28918.CDS.4380.
- H2O + 1D-myo-inositol 3-phosphate(2-) => myo-inositol + phosphate in the cytosol. Myo-Inositol 3-Phosphatase (EC 3.1.3.25), encoded by g.28918.CDS.4380.
- H2O + 1D-myo-inositol 4-phosphate(2-) => myo-inositol + phosphate in the cytosol. Myo-Inositol 4-Phosphatase (EC 3.1.3.25), encoded by g.28918.CDS.4380.

Genes: g.28918.CDS.3318, g.28918.CDS.4380